Nucleotide sugar metabolism in Enterobacter cloacae subsp cloacae 08XA1
Subsystem of AGORA2 Enterobacter cloacae subsp cloacae 08XA1, a genome-scale metabolic model of Enterobacter cloacae subsp cloacae 08XA1, version 2.01. It holds 6 reactions and 12 genes.

1. GTP:alpha-D-glucose-1-phosphate guanylyltransferase (AGPGT)
   D-Glucose 1-phosphate + GTP + H+ -> GDP-glucose + Diphosphate  (cytosol)
   Genes: WP_017384824.1 or A965_RS0122170

2. CDP-3,6-dideoxy-D-glucose 2-epimerase (DDOGE)
   CDP-3,6-dideoxy-D-glucose <-> CDP-3,6-dideoxy-D-mannose  (cytosol)
   Genes: A965_RS0111315 or WP_017383600.1

3. ADP:glucose-1-phosphate adenylyltransferase (G1PAT)
   ADP + D-Glucose 1-phosphate + H+ <-> ADP alpha-D-glucoside(2-) + phosphate  (cytosol)
   Genes: WP_015571714.1

4. Glucose-1-Phosphate Thymidylyltransferase (G1PTT), EC 2.7.7.24
   dTTP + D-Glucose 1-phosphate + H+ -> dTDP-glucose(2-) + Diphosphate  (cytosol)
   Genes: WP_017383284.1 or A965_RS0108510

5. DTDPglucose 4, 6-Dehydratase (TDPGDH), EC 4.2.1.46
   dTDP-glucose(2-) -> dTDP-4-dehydro-6-deoxy-alpha-D-glucose(2-) + H2O  (cytosol)
   Genes: A965_RS0108560 or A965_RS0108505 or WP_017383283.1

6. ATP:D-ribose-5-phosphate 1-phosphotransferase (R5PPT)
   ATP + alpha-D-Ribose 5-phosphate <-> ADP + H+ + D-Ribose 1,5-bisphosphate  (cytosol)
   Genes: A965_RS0117635 or WP_026080678.1